matlab (sysbiolux/ISB705MetabolicNetworkModeling): Glycosphingolipid metabolism
Organism: Homo sapiens
71 reactions and 54 genes.

1. N-Acylsphingosine Galactosyltransferase, EC 2.4.1.47
   Uridine-5'-Diphosphate-D-Galactose + N-Acylsphingosine -> Proton + Uridine Diphosphate + D-Galactosyl-N-Acylsphingosine  (extracellular space)
   Evidence: PMID 423891, 9125199
   Note: IT - fixed proton

2. N-Acylsphingosine Galactosyltransferase, EC 2.4.1.47
   Uridine-5'-Diphosphate-D-Galactose + N-Acylsphingosine -> Proton + Uridine Diphosphate + D-Galactosyl-N-Acylsphingosine  (Golgi apparatus)
   Evidence: PMID 423891, 9125199

3. RE2666G
   Uridine-5'-Diphosphate-D-Galactose + D-Galactosyl-N-Acylsphingosine -> Proton + Uridine Diphosphate + Digalactosylceramide  (Golgi apparatus)
   Genes: B4GALT6
   Evidence: PMID 7930586

4. N-Acylsphingosine Galactosyltransferase, EC 2.4.1.47
   Uridine-5'-Diphosphate-D-Galactose + N-Acylsphingosine -> Proton + Uridine Diphosphate + D-Galactosyl-N-Acylsphingosine  (nucleus)
   Evidence: PMID 423891, 9125199
   Note: IT - fixed proton

5. N-Acylsphingosine Galactosyltransferase, EC 2.4.1.47
   N-Acylsphingosine + Uridine-5'-Diphosphate-D-Galactose -> Proton + Uridine Diphosphate + D-Galactosyl-N-Acylsphingosine  (endoplasmic reticulum)
   Genes: UGT8 or B4GALT6
   Evidence: PMID 423891, 9125199
   Note: IT - fixed proton

6. Galactosylceramidase, EC 3.2.1.46
   Water + Psychosine -> Sphingosine + D-Galactose  (lysosome)
   Genes: GALC
   Evidence: PMID 8281145

7. Re2675C2, EC 2.7.1.91
   Oxygen + Proton + Nicotinamide Adenine Dinucleotide Phosphate - Reduced + Dihydroceramide -> 2 Water + Nicotinamide Adenine Dinucleotide Phosphate + N-Acylsphingosine  (cytosol)
   Evidence: PMID 22041191
   Note: taken from adipocyte model

8. N-Acylsphingosine Galactosyltransferase, EC 2.4.1.47
   Uridine-5'-Diphosphate-D-Galactose + N-Acylsphingosine -> Proton + Uridine Diphosphate + D-Galactosyl-N-Acylsphingosine  (cytosol)
   Evidence: PMID 423891, 9125199

9. RE2666
   Uridine-5'-Diphosphate-D-Galactose + D-Galactosyl-N-Acylsphingosine -> Proton + Uridine Diphosphate + Digalactosylceramide  (cytosol)
   Evidence: PMID 7930586

10. UDP-Alpha-D-Galactose:Sphingosine 1-Beta-Galactosyltransferase, EC 2.4.1.23
   Uridine-5'-Diphosphate-D-Galactose + Sphingosine <-> Proton + Uridine Diphosphate + Psychosine  (cytosol)
   KEGG R01928

11. Galactosylceramidase, EC 3.2.1.46
   Water + D-Galactosyl-N-Acylsphingosine -> N-Acylsphingosine + D-Glucose  (lysosome)
   Genes: GALC

12. Alpha-Galactosidase, EC 3.2.1.22
   Water + Trihexosyl Ceramide -> Galactosyl Glucosyl Ceramide + D-Galactose  (cytosol)
   Genes: GLA
   KEGG R05961

13. (N-Acetylneuraminyl)-Galactosylglucosylceramide N-Acetylgalactosaminyltransferase, EC 2.4.1.92
   Galactosyl Glucosyl Ceramide + Uridine-5'-Diphosphate-N-Acetyl-D-Galactosamine -> Proton + Uridine Diphosphate + Gibberellin A2  (cytosol)
   Genes: B4GALNT1
   KEGG R05938

14. Ganglioside Galactosyltransferase, EC 2.4.1.62
   Uridine-5'-Diphosphate-D-Galactose + Gibberellin A2 -> Proton + Uridine Diphosphate + Gibberellin A1  (cytosol)
   Genes: B3GALT4 or B3GALT4
   KEGG R05956

15. Beta-Galactoside Alpha-2, 3-Sialyltransferase, EC 2.4.99.4
   Cytidine-5'-Monophosphate-N-Acetyl-Beta-Neuraminate + Gibberellin A1 -> Proton + Cytidine 5'-Monophosphate + Gm1B  (cytosol)
   Genes: ST3GAL1 or ST3GAL4 or ST3GAL2
   KEGG R05957

16. HMR 0822, EC 2.4.99.-
   Cytidine-5'-Monophosphate-N-Acetyl-Beta-Neuraminate + Gm1B -> Proton + Cytidine 5'-Monophosphate + Gd1C  (cytosol)
   Genes: ST8SIA5
   KEGG R05958

17. HMR 0823, EC 2.4.99.-, 2.4.99.7
   Cytidine-5'-Monophosphate-N-Acetyl-Beta-Neuraminate + Gm1B -> Proton + Cytidine 5'-Monophosphate + N-Acetylneuraminosyl-D-Galactosyl-N-Acetyl-D-Galactosaminyl-(N-Acetylneuraminosyl)-D-Galactosyl-D-Glucosylceramide Dianion  (cytosol)
   Genes: ST6GALNAC5 or ST6GALNAC4 or ST6GALNAC6 or ST6GALNAC3
   KEGG R05959

18. HMR 0839, EC 2.4.99.-
   Cytidine-5'-Monophosphate-N-Acetyl-Beta-Neuraminate + N-Acetylneuraminosyl-D-Galactosyl-N-Acetyl-D-Galactosaminyl-(N-Acetylneuraminosyl)-D-Galactosyl-D-Glucosylceramide Dianion -> Proton + Cytidine 5'-Monophosphate + Gt1A  (cytosol)
   Genes: ST8SIA5
   KEGG R05943

19. Alpha-N-Acetylneuraminate Alpha-2, 8-Sialyltransferase, EC 2.4.99.8
   Cytidine-5'-Monophosphate-N-Acetyl-Beta-Neuraminate + Gt1A -> Proton + Cytidine 5'-Monophosphate + Gq1B  (cytosol)
   Genes: ST8SIA1
   KEGG R05995

20. Exo-Alpha-Sialidase, EC 3.2.1.18
   Water + Gq1B -> N-Acetylneuraminate + Gt1B  (cytosol)
   Genes: NEU2 or NEU3 or NEU4 or NEU1 or NEU1 or NEU1
   KEGG R05996

21. HMR 0846, EC 2.4.99.-
   Cytidine-5'-Monophosphate-N-Acetyl-Beta-Neuraminate + Gt1B -> Proton + Cytidine 5'-Monophosphate + Gq1B  (cytosol)
   Genes: ST8SIA5
   KEGG R05950

22. HMR 0848, EC 2.4.99.-
   Cytidine-5'-Monophosphate-N-Acetyl-Beta-Neuraminate + Gt1B -> Proton + Cytidine 5'-Monophosphate + Gq1Balpha  (cytosol)
   Genes: ST6GALNAC6
   KEGG R05951

23. Alpha-N-Acetylneuraminate Alpha-2, 8-Sialyltransferase, EC 2.4.99.8
   Cytidine-5'-Monophosphate-N-Acetyl-Beta-Neuraminate + N-Acetylneuraminosyl-D-Galactosyl-N-Acetyl-D-Galactosaminyl-(N-Acetylneuraminosyl)-D-Galactosyl-D-Glucosylceramide Dianion -> Proton + Cytidine 5'-Monophosphate + Gt1B  (cytosol)
   Genes: ST8SIA1
   KEGG R06000

24. Beta-Galactosidase, EC 3.2.1.23
   Water + Gibberellin A1 -> D-Galactose + Gibberellin A2  (cytosol)
   Genes: LCT or GLB1L or GLB1
   KEGG R05994

25. Beta-N-Acetylhexosaminidase, EC 3.2.1.52
   Water + Gibberellin A2 -> Galactosyl Glucosyl Ceramide + N-Acetyl-D-Galactosamine  (cytosol)
   Genes: HEXB or HEXD or HEXA
   KEGG R06001

26. Lactosylceramide Alpha-2, 3-Sialyltransferase, EC 2.4.99.9
   Galactosyl Glucosyl Ceramide + Cytidine-5'-Monophosphate-N-Acetyl-Beta-Neuraminate -> Proton + Cytidine 5'-Monophosphate + Alpha-N-Acetylneuraminosyl-(2->3)-Beta-D-Galactosyl-(1->4)-Beta-D-Glucosylceramide  (cytosol)
   Genes: ST3GAL5
   KEGG R05937

27. Exo-Alpha-Sialidase, EC 3.2.1.18
   Water + Alpha-N-Acetylneuraminosyl-(2->3)-Beta-D-Galactosyl-(1->4)-Beta-D-Glucosylceramide -> Galactosyl Glucosyl Ceramide + N-Acetylneuraminate  (cytosol)
   Genes: NEU2 or NEU3 or NEU4 or NEU1 or NEU1 or NEU1
   KEGG R05999

28. Lactosylceramide 1, 3-N-Acetyl-Beta-D-Glucosaminyltransferase, EC 2.4.1.206
   Galactosyl Glucosyl Ceramide + Uridine-5'-Diphosphate-N-Acetyl-Alpha-D-Glucosamine -> Proton + Uridine Diphosphate + Lactotriaosylceramide  (cytosol)
   Genes: B3GNT5
   KEGG R05971

29. Glucosaminylgalactosylglucosylceramide Beta-Galactosyltransferase, EC 2.4.1.86
   Uridine-5'-Diphosphate-D-Galactose + Lactotriaosylceramide -> Proton + Uridine Diphosphate + D-Glucosylceramide  (cytosol)
   Genes: B3GALT2 or B3GALT1 or B3GALT5
   KEGG R06006

30. Galactoside 2-Alpha-L-Fucosyltransferase, EC 2.4.1.69
   Guanosine-5'-Diphosphate-L-Fucose + D-Glucosylceramide -> Proton + Guanosine-5'-Diphosphate + Fuc-alpha1->2Gal-beta1->3GlcNAc-beta1->3Gal-beta1->4Glc-beta1-1'Cer  (cytosol)
   Genes: FUT1 or FUT2
   KEGG R06156

31. HMR 0867, EC 2.4.1.40
   Uridine-5'-Diphosphate-N-Acetyl-D-Galactosamine + Fuc-alpha1->2Gal-beta1->3GlcNAc-beta1->3Gal-beta1->4Glc-beta1-1'Cer -> Proton + Uridine Diphosphate + Type Ia Glycolipid  (cytosol)
   Genes: ABO or ABO
   KEGG R06167

32. 3-Galactosyl-N-Acetylglucosaminide 4-Alpha-L-Fucosyltransferase, EC 2.4.1.65
   Guanosine-5'-Diphosphate-L-Fucose + Type Ia Glycolipid -> Proton + Guanosine-5'-Diphosphate + (Gal)2 (GalNac)1 (Glc)1 (GlcNac)1 (LFuc)2 (Cer)1  (cytosol)
   Genes: FUT5 or FUT6 or FUT3
   KEGG R06162

33. 3-Galactosyl-N-Acetylglucosaminide 4-Alpha-L-Fucosyltransferase, EC 2.4.1.65
   Proton + Guanosine-5'-Diphosphate + (Gal)3 (Glc)1 (GlcNac)1 (LFuc)2 (Cer)1 <-> Guanosine-5'-Diphosphate-L-Fucose + Gal-Alpha1->3(Fuc-Alpha1->2)Gal-Beta1->3GlcNac-Beta1->3LacCer  (cytosol)
   Genes: FUT5 or FUT6 or FUT3
   KEGG R06164

34. 4-Galactosyl-N-Acetylglucosaminide 3-Alpha-L-Fucosyltransferase, EC 2.4.1.152, 2.4.1.-
   Guanosine-5'-Diphosphate-L-Fucose + Alpha-N-Acetylneuraminyl-2,3-Beta-D-Galactosyl-1,4-N-Acetyl-Beta-D-Glucosaminyl-1,3-Beta-D-Galactosyl-1,4-D-Glucosylceramide -> Proton + Guanosine-5'-Diphosphate + Iv3-A-Neuac,Iii3-A-Fuc-Nlc4Cer  (cytosol)
   Genes: FUT9 or FUT7 or FUT4
   KEGG R06075

35. Galactoside 2-Alpha-L-Fucosyltransferase, EC 2.4.1.69
   Guanosine-5'-Diphosphate-L-Fucose + Lactoisooctaosylceramide ((Gal)4 (Glc)1 (GlcNAc)3 (Cer)1) -> Guanosine-5'-Diphosphate + Monofucosyllactoisooctaosylceramide  (cytosol)
   Genes: FUT1 or FUT2
   KEGG R06085

36. Galactoside 2-Alpha-L-Fucosyltransferase, EC 2.4.1.69
   Guanosine-5'-Diphosphate-L-Fucose + Monofucosyllactoisooctaosylceramide -> Guanosine-5'-Diphosphate + (Gal)4 (Glc)1 (GlcNAc)3 (LFuc)2 (Cer)1  (cytosol)
   Genes: FUT1 or FUT2
   KEGG R06086

37. 4-Galactosyl-N-Acetylglucosaminide 3-Alpha-L-Fucosyltransferase, EC 2.4.1.152, 2.4.1.65, 2.4.1.-
   Guanosine-5'-Diphosphate-L-Fucose + Nlc6Cer -> Proton + Guanosine-5'-Diphosphate + Iii3Fuc-Nlc6Cer  (cytosol)
   Genes: FUT5 or FUT6 or FUT3 or FUT9 or FUT4
   KEGG R06230

38. Fucosylgalactoside 3-Alpha-Galactosyltransferase, EC 2.4.1.37
   Uridine-5'-Diphosphate-D-Galactose + Fuc-alpha1->2Gal-beta1->3GlcNAc-beta1->3Gal-beta1->4Glc-beta1-1'Cer -> Proton + Uridine Diphosphate + Gal-Alpha1->3(Fuc-Alpha1->2)Gal-Beta1->3GlcNac-Beta1->3LacCer  (cytosol)
   Genes: ABO or ABO
   KEGG R06168

39. HMR 0875, EC 2.4.1.-
   Uridine-5'-Diphosphate-D-Galactose + Lactotriaosylceramide -> Proton + Uridine Diphosphate + Paragloboside  (cytosol)
   Genes: B4GALT1 or B4GALT2 or B4GALT4 or B4GALT3
   KEGG R05977

40. Neolactotetraosylceramide Alpha-2, 3-Sialyltransferase, EC 2.4.99.10
   Cytidine-5'-Monophosphate-N-Acetyl-Beta-Neuraminate + Paragloboside -> Proton + Cytidine 5'-Monophosphate + Alpha-N-Acetylneuraminyl-2,3-Beta-D-Galactosyl-1,4-N-Acetyl-Beta-D-Glucosaminyl-1,3-Beta-D-Galactosyl-1,4-D-Glucosylceramide  (cytosol)
   Genes: ST3GAL6
   KEGG R06026

41. Alpha-N-Acetylneuraminate Alpha-2, 8-Sialyltransferase, EC 2.4.99.8
   Cytidine-5'-Monophosphate-N-Acetyl-Beta-Neuraminate + Alpha-N-Acetylneuraminyl-2,3-Beta-D-Galactosyl-1,4-N-Acetyl-Beta-D-Glucosaminyl-1,3-Beta-D-Galactosyl-1,4-D-Glucosylceramide -> Proton + 3',8'-LD1 + Cytidine 5'-Monophosphate  (cytosol)
   Genes: ST8SIA1
   KEGG R06032

42. N-Acetyllactosaminide Beta-1, 3-N-Acetylglucosaminyltransferase, EC 2.4.1.149, 2.4.1.-
   Uridine-5'-Diphosphate-N-Acetyl-Alpha-D-Glucosamine + Paragloboside -> Proton + Uridine Diphosphate + N-Acetyl-D-Glucosaminyl-1,3-Beta-D-Galactosyl-1,4-N-Acetyl-Beta-D-Glucosaminyl-1,3-Beta-D-Galactosyl-1,4-Beta-D-Glucosylceramide  (cytosol)
   Genes: B3GNT2 or B4GAT1 or B3GNT4 or B3GNT3
   KEGG R05975

43. HMR 0890, EC 2.4.1.-
   Uridine-5'-Diphosphate-D-Galactose + N-Acetyl-D-Glucosaminyl-1,3-Beta-D-Galactosyl-1,4-N-Acetyl-Beta-D-Glucosaminyl-1,3-Beta-D-Galactosyl-1,4-Beta-D-Glucosylceramide -> Proton + Uridine Diphosphate + Nlc6Cer  (cytosol)
   Genes: B4GALT1 or B4GALT2 or B4GALT4 or B4GALT3
   KEGG R06033

44. HMR 0906, EC 2.4.1.150
   Uridine-5'-Diphosphate-N-Acetyl-Alpha-D-Glucosamine + Nlc6Cer -> Proton + Uridine Diphosphate + (Gal)3 (Glc)1 (Glcnac)3 (Cer)1  (cytosol)
   Genes: GCNT2
   KEGG R06189

45. HMR 0907, EC 2.4.1.-
   Uridine-5'-Diphosphate-D-Galactose + (Gal)3 (Glc)1 (Glcnac)3 (Cer)1 -> Uridine Diphosphate + Lactoisooctaosylceramide ((Gal)4 (Glc)1 (GlcNAc)3 (Cer)1)  (cytosol)
   KEGG R06021

46. HMR 0910, EC 2.4.99.10
   Cytidine-5'-Monophosphate-N-Acetyl-Beta-Neuraminate + Nlc6Cer -> Proton + Vi3Neuac-Nlc6Cer + Cytidine 5'-Monophosphate  (cytosol)
   Genes: ST3GAL6
   KEGG R06037

47. (N-Acetylneuraminyl)-Galactosylglucosylceramide N-Acetylgalactosaminyltransferase, EC 2.4.1.92
   Uridine-5'-Diphosphate-N-Acetyl-D-Galactosamine + Alpha-N-Acetylneuraminosyl-(2->3)-Beta-D-Galactosyl-(1->4)-Beta-D-Glucosylceramide -> Proton + Uridine Diphosphate + N-Acetyl-Beta-D-Galactosaminyl-(1->4)-[Alpha-N-Acetylneuraminosyl-(2->3)]-Beta-D-Galactosyl-Beta-D-Glucosyl-(1<->1)-Ceramide Anion  (cytosol)
   Genes: B4GALNT1
   KEGG R05939

48. Beta-N-Acetylhexosaminidase, EC 3.2.1.52
   Water + N-Acetyl-Beta-D-Galactosaminyl-(1->4)-[Alpha-N-Acetylneuraminosyl-(2->3)]-Beta-D-Galactosyl-Beta-D-Glucosyl-(1<->1)-Ceramide Anion -> N-Acetyl-D-Galactosamine + Alpha-N-Acetylneuraminosyl-(2->3)-Beta-D-Galactosyl-(1->4)-Beta-D-Glucosylceramide  (cytosol)
   Genes: HEXB or HEXD or HEXA
   KEGG R06004

49. Alpha-N-Acetylneuraminate Alpha-2, 8-Sialyltransferase, EC 2.4.99.8
   Cytidine-5'-Monophosphate-N-Acetyl-Beta-Neuraminate + Alpha-N-Acetylneuraminosyl-(2->3)-Beta-D-Galactosyl-(1->4)-Beta-D-Glucosylceramide -> Proton + Cytidine 5'-Monophosphate + Gd3  (cytosol)
   Genes: ST8SIA1
   KEGG R05940

50. (N-Acetylneuraminyl)-Galactosylglucosylceramide N-Acetylgalactosaminyltransferase, EC 2.4.1.92
   Gd3 + Uridine-5'-Diphosphate-N-Acetyl-D-Galactosamine -> Proton + Uridine Diphosphate + GalNac-Beta1->4(Neuac-Alpha2->8Neuac2->3)Gal-Beta1->4Glc-Beta1->1'Cer  (cytosol)
   Genes: B4GALNT1
   KEGG R05946

51. Ganglioside Galactosyltransferase, EC 2.4.1.62
   Uridine-5'-Diphosphate-D-Galactose + GalNac-Beta1->4(Neuac-Alpha2->8Neuac2->3)Gal-Beta1->4Glc-Beta1->1'Cer -> Proton + Uridine Diphosphate + Gd1B  (cytosol)
   Genes: B3GALT4 or B3GALT4
   KEGG R05948

52. Beta-Galactoside Alpha-2, 3-Sialyltransferase, EC 2.4.99.4
   Cytidine-5'-Monophosphate-N-Acetyl-Beta-Neuraminate + Gd1B -> Proton + Cytidine 5'-Monophosphate + Gt1B  (cytosol)
   Genes: ST3GAL1 or ST3GAL4 or ST3GAL2
   KEGG R05949

53. Alpha-N-Acetylneuraminate Alpha-2, 8-Sialyltransferase, EC 2.4.99.8, 2.4.99.-
   Cytidine-5'-Monophosphate-N-Acetyl-Beta-Neuraminate + Gd3 -> Proton + Cytidine 5'-Monophosphate + Gt3  (cytosol)
   Genes: ST8SIA5 or ST8SIA1
   KEGG R05947

54. Ganglioside Galactosyltransferase, EC 2.4.1.62
   Uridine-5'-Diphosphate-D-Galactose + N-Acetyl-Beta-D-Galactosaminyl-(1->4)-[Alpha-N-Acetylneuraminosyl-(2->3)]-Beta-D-Galactosyl-Beta-D-Glucosyl-(1<->1)-Ceramide Anion -> Proton + Uridine Diphosphate + Ganglioside Gm1  (cytosol)
   Genes: B3GALT4 or B3GALT4
   KEGG R05941

55. Beta-Galactosidase, EC 3.2.1.23
   Water + Ganglioside Gm1 -> D-Galactose + N-Acetyl-Beta-D-Galactosaminyl-(1->4)-[Alpha-N-Acetylneuraminosyl-(2->3)]-Beta-D-Galactosyl-Beta-D-Glucosyl-(1<->1)-Ceramide Anion  (cytosol)
   Genes: LCT or GLB1L or GLB1
   KEGG R06010

56. Alpha-N-Acetylneuraminate Alpha-2, 8-Sialyltransferase, EC 2.4.99.8
   Cytidine-5'-Monophosphate-N-Acetyl-Beta-Neuraminate + N-Acetyl-Beta-D-Galactosaminyl-(1->4)-[Alpha-N-Acetylneuraminosyl-(2->3)]-Beta-D-Galactosyl-Beta-D-Glucosyl-(1<->1)-Ceramide Anion -> Proton + Cytidine 5'-Monophosphate + GalNac-Beta1->4(Neuac-Alpha2->8Neuac2->3)Gal-Beta1->4Glc-Beta1->1'Cer  (cytosol)
   Genes: ST8SIA1
   KEGG R06009

57. Beta-Galactoside Alpha-2, 3-Sialyltransferase, EC 2.4.99.4
   Cytidine-5'-Monophosphate-N-Acetyl-Beta-Neuraminate + Ganglioside Gm1 -> Proton + Cytidine 5'-Monophosphate + N-Acetylneuraminosyl-D-Galactosyl-N-Acetyl-D-Galactosaminyl-(N-Acetylneuraminosyl)-D-Galactosyl-D-Glucosylceramide Dianion  (cytosol)
   Genes: ST3GAL1 or ST3GAL4 or ST3GAL2
   KEGG R05942

58. Alpha-N-Acetylneuraminate Alpha-2, 8-Sialyltransferase, EC 2.4.99.8
   Cytidine-5'-Monophosphate-N-Acetyl-Beta-Neuraminate + Ganglioside Gm1 -> Proton + Cytidine 5'-Monophosphate + Gd1B  (cytosol)
   Genes: ST8SIA1
   KEGG R06005

59. Lactosylceramide Alpha-2, 3-Sialyltransferase, EC 2.4.99.9
   Cytidine-5'-Monophosphate-N-Acetyl-Beta-Neuraminate + Gibberellin A2 -> Proton + Cytidine 5'-Monophosphate + N-Acetyl-Beta-D-Galactosaminyl-(1->4)-[Alpha-N-Acetylneuraminosyl-(2->3)]-Beta-D-Galactosyl-Beta-D-Glucosyl-(1<->1)-Ceramide Anion  (cytosol)
   Genes: ST6GALNAC2 or ST3GAL5
   KEGG R06007

60. Lactosylceramide Alpha-2, 3-Sialyltransferase, EC 2.4.99.9
   Cytidine-5'-Monophosphate-N-Acetyl-Beta-Neuraminate + Gibberellin A1 -> Proton + Cytidine 5'-Monophosphate + Ganglioside Gm1  (cytosol)
   Genes: ST3GAL5
   KEGG R06003

61. Globotriaosylceramide 3-Beta-N-Acetylgalactosaminyltransferase, EC 2.4.1.79
   Trihexosyl Ceramide + Uridine-5'-Diphosphate-N-Acetyl-D-Galactosamine -> Proton + Uridine Diphosphate + Globoside  (cytosol)
   Genes: B3GALNT1
   KEGG R05962

62. Beta-N-Acetylhexosaminidase, EC 3.2.1.52
   Water + Globoside -> Trihexosyl Ceramide + N-Acetyl-D-Galactosamine  (cytosol)
   Genes: HEXB or HEXD or HEXA
   KEGG R05963

63. HMR 0809, EC 2.4.1.-
   Uridine-5'-Diphosphate-D-Galactose + Globoside -> Proton + Uridine Diphosphate + Galactosylgloboside  (cytosol)
   KEGG R05964

64. Beta-Galactoside Alpha-2, 3-Sialyltransferase, EC 2.4.99.4
   Cytidine-5'-Monophosphate-N-Acetyl-Beta-Neuraminate + Galactosylgloboside -> Cytidine 5'-Monophosphate + Monosialylgalactosylgloboside  (cytosol)
   Genes: ST3GAL1 or ST3GAL4 or ST3GAL2
   KEGG R05967

65. Alpha-N-Acetylneuraminate Alpha-2, 8-Sialyltransferase, EC 2.4.99.8
   Uridine-5'-Diphosphate-N-Acetyl-D-Galactosamine + Monosialylgalactosylgloboside -> Uridine Diphosphate + V3(Neuac)2-Gb5Cer ((Gal)3 (GalNAc)1 (Glc)1 (Neu5Ac)2 (Cer)1)  (cytosol)
   Genes: ST8SIA1

66. Globoside Alpha-N-Acetylgalactosaminyltransferase, EC 2.4.1.88
   Globoside + Uridine-5'-Diphosphate-N-Acetyl-D-Galactosamine -> Proton + Uridine Diphosphate + N-Acetyl-D-galactosaminyl-N-Acetyl-D-galactosaminyl-1,3-D-galactosyl-1,4-D-galactosyl-1,4-D-glucosylceramide  (cytosol)
   Genes: GBGT1
   KEGG R05965

67. Alpha-N-Acetylgalactosaminidase, EC 3.2.1.49
   Water + N-Acetyl-D-galactosaminyl-N-Acetyl-D-galactosaminyl-1,3-D-galactosyl-1,4-D-galactosyl-1,4-D-glucosylceramide -> N-Acetyl-D-Galactosamine + Globoside  (cytosol)
   Genes: NAGA
   KEGG R05966

68. Globotriaosylceramide 3-Beta-N-Acetylgalactosaminyltransferase, EC 2.4.1.79
   Uridine-5'-Diphosphate-N-Acetyl-D-Galactosamine + Trihexosyl Ceramide -> Proton + Globoside + Uridine Diphosphate  (lysosome)
   Genes: B3GALNT1
   KEGG R05962

69. Beta-N-Acetylhexosaminidase, EC 3.2.1.52
   Water + Globoside -> N-Acetyl-D-Galactosamine + Trihexosyl Ceramide  (lysosome)
   Genes: HEXB or HEXD or HEXA

70. HMR 0835, EC 2.4.1.92
   N-Acetyl-Beta-D-Galactosaminyl-(1->4)-[Alpha-N-Acetylneuraminosyl-(2->3)]-Beta-D-Galactosyl-Beta-D-Glucosyl-(1<->1)-Ceramide Anion + Gm2A -> Gm2A:Gm2-Ganglioside  (lysosome)
   Genes: GM2A

71. Beta-N-Acetylhexosaminidase, EC 3.2.1.52
   Water + Gm2A:Gm2-Ganglioside -> N-Acetyl-D-Galactosamine + Alpha-N-Acetylneuraminosyl-(2->3)-Beta-D-Galactosyl-(1->4)-Beta-D-Glucosylceramide + Gm2A  (lysosome)
   Genes: HEXB or HEXD or HEXA

Genes: B4GALT6, UGT8, GALC, GLA, B3GALNT1, HEXB, HEXD, HEXA, GBGT1, NAGA, ST3GAL1, ST3GAL4, ST3GAL2, ST8SIA1, B4GALNT1, B3GALT4, LCT, GLB1L, GLB1, ST3GAL5, ST8SIA5, ST6GALNAC5, ST6GALNAC4, ST6GALNAC6, ST6GALNAC3, NEU2, NEU3, NEU4, NEU1, GM2A, ST6GALNAC2, B3GNT5, B3GALT2, B3GALT1, B3GALT5, FUT1, FUT2, ABO, FUT5, FUT6, FUT3, B4GALT1, B4GALT2, B4GALT4, B4GALT3, ST3GAL6, FUT9, FUT7, FUT4, B3GNT2, B4GAT1, B3GNT4, B3GNT3, GCNT2